Path2Models BMID000000140332: Biosynthesis of vancomycin group antibiotics
Organism: Rhodopseudomonas palustris (strain BisB5)
1 reaction and 3 genes.
The model assigns no subsystems; reactions are grouped by the KEGG pathway of their KEGG reaction, so a group may be only a fragment of its pathway. Arrows are two-way because the pipeline did not curate directions.

1. dTDPglucose 4,6-hydro-lyase, EC 4.2.1.46
   H2O + dTDP-4-dehydro-6-deoxy-alpha-D-glucose <-> dTDP-alpha-D-glucose  (intracellular)
   Genes: RPD_0562 or RPD_1571 or MetaCyc_GHDC_1597_MONOMER

Genes: RPD_0562, RPD_1571, MetaCyc_GHDC_1597_MONOMER